Pyruvate metabolism in Saccharomyces cerevisiae S288C
Subsystem of Results_151006_Anaerobic_0.25_iMM904_NADcorrected_1127_FTHFLm_g_m_n_c (tlawrence3/Tasmanian-Devil), a genome-scale metabolic model of Saccharomyces cerevisiae S288C. It holds 13 reactions and 18 genes.
The model file names no subsystems; reactions are grouped by the subsystem or pathway that their identifiers have in BiGG, VMH, KEGG or MetaCyc, so a group may be only a fragment of its pathway.

1. Acetyl-CoA synthetase, EC 6.2.1.1
   Acetate + Coenzyme_A → Acetyl_CoA  (cytosol)
   Genes: ACS2

2. Alcohol dehydrogenase  reverse rxn  acetaldehyde   ethanol   mitochondrial, EC 1.1.1.1, 1.1.1.71
   Acetaldehyde → Ethanol  (mitochondrion)
   Genes: ADH3

3. Aldehyde dehydrogenase  acetylaldehyde  NADP   mitochondrial, EC 1.2.1.-, 1.2.1.4, 1.2.1.5
   Acetaldehyde → Acetate  (mitochondrion)
   Genes: ALD5 or ALD4

4. Acetyl CoA synthetase, EC 6.2.1.1
   Acetate + Coenzyme_A → Acetyl_CoA  (mitochondrion)
   Genes: ACS1

5. Acetyl CoA hydrolase  mitochondrial  irreversible, EC 3.1.2.1
   Acetyl_CoA → Acetate + Coenzyme_A  (mitochondrion)
   Genes: ACH1

6. Homocitrate synthase
   Acetyl_CoA + 2_Oxoglutarate → Coenzyme_A + 2 Hydroxybutane 1 2 4 tricarboxylate  (mitochondrion)

7. Glycine cleavage complex  lipoamide   mitochondrial, EC 1.8.1, 1.8.1.4
   Dihydrolipoamide ⇌ Lipoamide  (mitochondrion)
   Genes: GCV1 and GCV2 and GCV3 and LPD1

8. Malic enzyme  NAD   mitochondrial, EC 1.1.1.38, 1.1.1.39
   L_Malate → CO2 + Pyruvate  (mitochondrion)
   Genes: MAE1

9. Malic enzyme  NADP   mitochondrial, EC 1.1.1.40
   L_Malate → CO2 + Pyruvate  (mitochondrion)
   Genes: MAE1

10. Pyruvate decarboxylase, EC 4.1.1.1
   Pyruvate → Acetaldehyde + CO2  (cytosol)
   Genes: PDC6 or PDC5 or PDC1

11. Alcohol dehydrogenase  reverse rxn  acetaldehyde   ethanol, EC 1.1.1.1, 1.1.1.71
   Acetaldehyde → Ethanol  (cytosol)
   Genes: ADH1 or ADH4 or ADH5

12. Alcohol dehydrogenase (ethanol), EC 1.1.1.1, 1.1.1.71
   Ethanol ⇌ Acetaldehyde  (cytosol)
   Genes: SFA1

13. Pyruvate decarboxylase  acetoin forming
   Acetaldehyde + Pyruvate → R Acetoin + CO2  (cytosol)
   Genes: PDC1 or PDC6 or PDC5